Deinococcus radiodurans R1 SEED model (ModelSEED/ProjectNotebooks): Mevalonate Branch of Isoprenoid Biosynthesis
Organism: Deinococcus radiodurans R1 = ATCC 13939 = DSM 20539
10 reactions and 8 genes.

1. 1-Deoxy-D-xylulose-5-phosphate pyruvate-lyase (carboxylating), EC 2.2.1.7
   Pyruvate + H+ + Glyceraldehyde3-phosphate => CO2 + 1-deoxy-D-xylulose5-phosphate  (cytosol)
   Genes: peg.1657

2. 1-Deoxy-D-xylulose-5-phosphate isomeroreductase, EC 1.1.1.267
   NADP + 2-C-methyl-D-erythritol4-phosphate <=> NADPH + H+ + 1-deoxy-D-xylulose5-phosphate  (cytosol)
   Genes: peg.1690

3. isopentenyl-diphosphate:NAD(P)+ oxidoreductase, EC 1.17.1.2
   NADPH + H+ + 1-Hydroxy-2-methyl-2-butenyl 4-diphosphate => H2O + NADP + Isopentenyldiphosphate  (cytosol)
   Genes: peg.2346

4. Isopentenyl-diphosphate delta3-delta2-isomerase, EC 5.3.3.2
   Isopentenyldiphosphate <=> DMAPP  (cytosol)
   Genes: peg.1270

5. di-trans,poly-cis-Decaprenyl-diphosphate:isopentenyl-diphosphate, EC 2.5.1.31
   7 Isopentenyldiphosphate + trans,trans,cis-Geranylgeranyl diphosphate => 7 PPi + Bactoprenyl diphosphate  (cytosol)
   Genes: peg.2626

6. Farnesyl diphosphate:Isopentenyl diphosphate farnesyl transferase, EC 2.5.1.-
   Isopentenyldiphosphate + Farnesyldiphosphate => PPi + trans,trans,cis-Geranylgeranyl diphosphate  (cytosol)
   Genes: peg.2626

7. dimethyallyl diphosphate:NADP+ oxidoreductase, EC 1.17.1.2
   NADPH + H+ + 1-Hydroxy-2-methyl-2-butenyl 4-diphosphate => H2O + NADP + DMAPP  (cytosol)
   Genes: peg.2346

8. CTP: 2-C-Methyl-D-erythritol 4-phosphate cytidylyltransferase, EC 2.7.7.60
   CTP + 2-C-methyl-D-erythritol4-phosphate <=> PPi + 4--cytidine5-diphospho-2-C-methyl-D-erythritol  (cytosol)
   Genes: peg.2782

9. ATP: 4-(Cytidine 5'-diphospho)-2-C-methyl-D-erythritol, EC 2.7.1.148
   ATP + 4--cytidine5-diphospho-2-C-methyl-D-erythritol <=> ADP + 2-phospho-4--cytidine5-diphospho-2-C-methyl-D-erythritol  (cytosol)
   Genes: peg.2783

10. 2-Phospho-4-(cytidine 5'-diphospho)-2-C-methyl-D-erythritol, EC 4.6.1.12
   2-phospho-4--cytidine5-diphospho-2-C-methyl-D-erythritol <=> CMP + 2-C-methyl-D-erythritol2-4-cyclodiphosphate  (cytosol)
   Genes: peg.413